Vitamin B6 metabolism in Enterococcus faecium UAA951
Subsystem of AGORA2 Enterococcus faecium UAA951, a genome-scale metabolic model of Enterococcus faecium UAA951, version 2.01. It holds 4 reactions and 5 genes.

1. Erythrose 4-phosphate dehydrogenase (E4PD), EC 1.2.1.72
   D-Erythrose 4-phosphate + H2O + NAD+ ⇌ 4-Phospho-D-erythronate + 2 H+ + NADH  (cytosol)
   Genes: 1158543.3.1267.peg or 1158543.3.1983.peg

2. Erythronate 4-phosphate (4per) dehydrogenase (PERD), EC 1.1.1.290
   4-Phospho-D-erythronate + NAD+ ⇌ H+ + NADH + 2-Oxo-3-hydroxy-4-phosphobutanoate  (cytosol)
   Genes: 1158543.3.147_4.peg or 1158543.3.2255_4.peg

3. Pyridoxine biosynthesis glutamine amidotransferase (PLPS), EC 2.4.2.-
   Glyceraldehyde 3-phosphate + L-glutamine + D-ribulose 5-phosphate(2-) → L-glutamate + 3 H2O + H+ + phosphate + Pyridoxal 5-phosphate  (cytosol)

4. Pyridoxal Kinase (PYDXK), EC 2.7.1.35
   ATP + Pyridoxal → ADP + H+ + Pyridoxal 5-phosphate  (cytosol)
   Genes: 1158543.3.1371_12.peg

Genes: 1158543.3.1267.peg, 1158543.3.1983.peg, 1158543.3.147_4.peg, 1158543.3.2255_4.peg, 1158543.3.1371_12.peg